Pentose phosphate pathway - Francisella tularensis subsp. tularensis TI0902
KEGG pathway ftt00030
Organism: Francisella tularensis subsp. tularensis TI0902 (Prokaryotes > Bacteria > other Gammaproteobacteria > Francisella)
Derived from the reference map by orthology, which does not show that the pathway is active here.
Class: Metabolism > Carbohydrate metabolism

Pentose phosphate pathway, non-oxidative phase, fructose-6P => ribose-5P (module M00007, complete in this genome)
(1) D-Fructose 6-phosphate + D-Glyceraldehyde 3-phosphate <=> D-Erythrose 4-phosphate + D-Xylulose 5-phosphate (R01067, EC 2.2.1.1). Catalysed by transketolase: tktA (FTV_1309).
(2) D-Erythrose 4-phosphate + D-Fructose 6-phosphate <=> Sedoheptulose 7-phosphate + D-Glyceraldehyde 3-phosphate. Sedoheptulose 7-phosphate + D-Glyceraldehyde 3-phosphate <=> D-Erythrose 4-phosphate + D-Fructose 6-phosphate (R08575, EC 2.2.1.2). Catalysed by transaldolase: talA (FTV_1045).
(3) Sedoheptulose 7-phosphate + D-Glyceraldehyde 3-phosphate <=> D-Ribose 5-phosphate + D-Xylulose 5-phosphate (R01641, EC 2.2.1.1). Catalysed by transketolase: tktA.
(4) D-Xylulose 5-phosphate <=> D-Ribulose 5-phosphate. D-Ribulose 5-phosphate <=> D-Xylulose 5-phosphate (R01529, EC 5.1.3.1). Catalysed by ribulose-phosphate 3-epimerase: rpe (FTV_0745).
(5) D-Ribulose 5-phosphate <=> D-Ribose 5-phosphate. D-Ribose 5-phosphate <=> D-Ribulose 5-phosphate (R01056, EC 5.3.1.6). Catalysed by ribose 5-phosphate isomerase A: rpiA (FTV_1157).

Pentose phosphate pathway (Pentose phosphate cycle) (module M00004, partly present)
(1) beta-D-Glucose 6-phosphate => D-Glucono-1,5-lactone 6-phosphate. Reaction R02736 or R10907. No gene is listed for this step.
(2) D-Glucono-1,5-lactone 6-phosphate => 6-Phospho-D-gluconate. Reaction R02035. No gene is listed for this step.
(3) 6-Phospho-D-gluconate => D-Ribulose 5-phosphate. Reaction R01528 or R10221. No gene is listed for this step.
(4) D-Ribulose 5-phosphate <=> D-Xylulose 5-phosphate. Reaction R01529 (rpe), as in step 4 of module M00007.
(5) From the product of step 3: D-Ribulose 5-phosphate <=> D-Ribose 5-phosphate. Reaction R01056 (rpiA), as in step 5 of module M00007.
(6) D-Ribose 5-phosphate + D-Xylulose 5-phosphate <=> Sedoheptulose 7-phosphate + D-Glyceraldehyde 3-phosphate. Reaction R01641 (tktA), as in step 3 of module M00007.
(7) Sedoheptulose 7-phosphate + D-Glyceraldehyde 3-phosphate <=> D-Erythrose 4-phosphate + D-Fructose 6-phosphate. Reaction R08575 (talA), as in step 2 of module M00007.
(8) D-Erythrose 4-phosphate + D-Xylulose 5-phosphate <=> D-Fructose 6-phosphate + D-Glyceraldehyde 3-phosphate. Reaction R01067 (tktA), as in step 1 of module M00007.
(9) D-Fructose 6-phosphate <=> alpha-D-Glucose 6-phosphate. alpha-D-Glucose 6-phosphate <=> D-Fructose 6-phosphate (R13199, EC 5.3.1.9). Catalysed by glucose-6-phosphate isomerase: pgi (FTV_1257).
(10) alpha-D-Glucose 6-phosphate <=> beta-D-Glucose 6-phosphate (R02739, EC 5.3.1.9). Catalysed by glucose-6-phosphate isomerase: pgi.

Further reactions
  D-Fructose 1,6-bisphosphate <=> D-Glyceraldehyde 3-phosphate. D-Fructose 1,6-bisphosphate <=> Glycerone phosphate + D-Glyceraldehyde 3-phosphate (R01068, EC 4.1.2.13). Catalysed by fructose-bisphosphate aldolase, class II: fbaB (FTV_1305).
  D-Ribose 5-phosphate <=> 5-Phospho-alpha-D-ribose 1-diphosphate. ATP + D-Ribose 5-phosphate <=> AMP + 5-Phospho-alpha-D-ribose 1-diphosphate (R01049, EC 2.7.6.1). Catalysed by ribose-phosphate pyrophosphokinase: prsA (FTV_0633).
  D-Fructose 1,6-bisphosphate => D-Fructose 6-phosphate. D-Fructose 1,6-bisphosphate + H2O <=> D-Fructose 6-phosphate + Orthophosphate (R00762, EC 3.1.3.11). Catalysed by fructose-1,6-bisphosphatase II: glpX (FTV_1552).
  alpha-D-Glucose 6-phosphate <=> beta-D-Fructose 6-phosphate (R02740, EC 5.3.1.9). Catalysed by glucose-6-phosphate isomerase: pgi.
  alpha-D-Ribose 1-phosphate <=> D-Ribose 5-phosphate (R01057, EC 5.4.2.2, 5.4.2.7). Catalysed by phosphoglucomutase: pgm (FTV_0384); phosphopentomutase: deoB (FTV_0105).
  2-Deoxy-D-ribose 1-phosphate <=> 2-Deoxy-D-ribose 5-phosphate (R02749, EC 5.4.2.7). Catalysed by phosphopentomutase: deoB.
  2-Deoxy-D-ribose 5-phosphate <=> D-Glyceraldehyde 3-phosphate. 2-Deoxy-D-ribose 5-phosphate <=> D-Glyceraldehyde 3-phosphate + Acetaldehyde (R01066, EC 4.1.2.4). Catalysed by deoxyribose-phosphate aldolase: deoC (FTV_0106).

Modules complete in this genome
  PRPP biosynthesis, ribose-5P => PRPP (M00005)
  Pentose phosphate pathway, non-oxidative phase, fructose-6P => ribose-5P (M00007)
